Histidine metabolism in Campylobacter jejuni subsp jejuni 1336
Subsystem of AGORA2 Campylobacter jejuni subsp jejuni 1336, a genome-scale metabolic model of Campylobacter jejuni subsp jejuni 1336, version 2.01. It holds 15 reactions and 14 genes.

1. ATP phosphoribosyltransferase, EC 2.4.2.17
   ATP + 5-Phospho-alpha-D-ribose 1-diphosphate → Diphosphate + 1-(5-Phosphoribosyl)-ATP  (cytosol)
   Genes: 683082.3.1255_1.peg

2. phosphoribosyl-ATP pyrophosphatase, EC 3.6.1.31
   H2O + 1-(5-Phosphoribosyl)-ATP → H+ + Diphosphate + 1-(5-Phosphoribosyl)-AMP  (cytosol)
   Genes: 683082.3.1261_5_4.peg

3. phosphoribosyl-AMP cyclohydrolase, EC 3.5.4.19
   H2O + 1-(5-Phosphoribosyl)-AMP → 1-(5-Phosphoribosyl)-5-[(5-phosphoribosylamino)methylideneamino]imidazole-4-carboxamide  (cytosol)
   Genes: 683082.3.1261_5_4.peg

4. 1-(5-phosphoribosyl)-5-[(5-phosphoribosylamino)methylideneamino)imidazole-4-carboxamide isomerase, EC 5.3.1.16
   1-(5-Phosphoribosyl)-5-[(5-phosphoribosylamino)methylideneamino]imidazole-4-carboxamide ⇌ 5-[(5-phospho-1-deoxyribulos-1-ylamino)methylideneamino]-1-(5-phosphoribosyl)imidazole-4-carboxamide  (cytosol)
   Genes: 683082.3.1259_6.peg

5. Imidazole-glycerol-3-phosphate synthase, EC 2.4.2.-
   L-glutamine + 5-[(5-phospho-1-deoxyribulos-1-ylamino)methylideneamino]-1-(5-phosphoribosyl)imidazole-4-carboxamide → 5-Amino-1-(5-Phospho-D-ribosyl)imidazole-4-carboxamide + D-erythro-1-(Imidazol-4-yl)glycerol 3-phosphate + L-glutamate + H+  (cytosol)
   Genes: 683082.3.1258_7.peg or 683082.3.953_7.peg

6. imidazoleglycerol-phosphate dehydratase, EC 4.2.1.19
   D-erythro-1-(Imidazol-4-yl)glycerol 3-phosphate → H2O + 3-(Imidazol-4-yl)-2-oxopropyl phosphate  (cytosol)
   Genes: 683082.3.1257_11_8.peg

7. Histidinol-phosphate aminotransferase (EC 2.6.1.9)
   2-Oxoglutarate + L-Histidinol phosphate ⇌ L-glutamate + 3-(Imidazol-4-yl)-2-oxopropyl phosphate  (cytosol)
   Genes: 683082.3.1492_9.peg

8. formimidoylglutamase, EC 3.5.3.8
   N-Formimidoyl-L-glutamate + H2O + H+ → Formamide + L-glutamate  (cytosol)
   Genes: C1336_RS03260

9. histidinol-phosphatase, EC 3.1.3.15
   H2O + L-Histidinol phosphate → L-Histidinol + phosphate  (cytosol)
   Genes: 683082.3.1257_11_8.peg

10. histidinol dehydrogenase, EC 1.1.1.23
   H2O + L-Histidinol + 2 NAD+ → 3 H+ + L-histidine + 2 NADH  (cytosol)
   Genes: 683082.3.1256_15.peg

11. L-histidinol:NAD+ oxidoreductase
   L-Histidinol + NAD+ ⇌ H+ + L-Histidinal + NADH  (cytosol)
   Genes: (WP_002862243.1 or C1336_RS00425) or (C1336_RS00425 or WP_002862243.1)

12. L-histidinal:NAD+ oxidoreductase
   H2O + L-Histidinal + NAD+ → 2 H+ + L-histidine + NADH  (cytosol)
   Genes: (C1336_RS00425 or WP_002862243.1) or (C1336_RS00425 or WP_002862243.1)

13. Imidazole Acetaldeyde Dehydrogenase, EC 1.2.1.3
   H2O + imidazole-4-acetaldehyde + NAD+ → 2 H+ + imidazol-4-ylacetate + NADH  (cytosol)
   Genes: WP_002861224.1

14. iad[c] amidohydrolase, EC 3.5.1.4
   H2O + Indole-3-acetamide → indole-3-acetate + Ammonium  (cytosol)
   Genes: C1336_RS03285

15. N-Formyl-L-aspartate amidohydrolase
   H2O + N-Formyl-L-aspartate ⇌ L-aspartate + Formate  (cytosol)
   Genes: C1336_RS07455